Penicillin and cephalosporin biosynthesis in Clostridium saccharolyticum (strain ATCC 35040 / DSM 2544 / NRCC 2533 / WM1)
Subsystem of Path2Models BMID000000141057, a genome-scale metabolic model of Clostridium saccharolyticum (strain ATCC 35040 / DSM 2544 / NRCC 2533 / WM1). It holds 1 reaction and 1 gene.
The model assigns no subsystems; reactions are grouped by the KEGG pathway of their KEGG reaction, so a group may be only a fragment of its pathway. Arrows are two-way because the pipeline did not curate directions.

1. Penicillin amidohydrolase, EC 3.5.1.11
   H2O + penicillin ⇌ 6-aminopenicillanic acid zwitterion + fatty acid anion  (intracellular)
   Genes: MetaCyc_GHTP_533_MONOMER